# Lysine biosynthesis - Streptomyces sp. N50
KEGG pathway strk00300
Organism: Streptomyces sp. N50 (Prokaryotes > Bacteria > Actinomycetota > Streptomyces)
Derived from the reference map by orthology, which does not show that the pathway is active here.
Only part of this genome's gene assignments is listed here.
Class: Metabolism > Amino acid metabolism

Lysine biosynthesis, succinyl-DAP pathway, aspartate => lysine (module M00016, complete in this genome)
(1) L-Aspartate => 4-Phospho-L-aspartate. ATP + L-Aspartate <=> ADP + 4-Phospho-L-aspartate (R00480, EC 2.7.2.4). Catalysed by aspartate kinase: R2B38_21965.
(2) 4-Phospho-L-aspartate => L-Aspartate 4-semialdehyde. Reaction R02291.
(3) L-Aspartate 4-semialdehyde => (2S,4S)-4-Hydroxy-2,3,4,5-tetrahydrodipicolinate. Reaction R10147.
(4) (2S,4S)-4-Hydroxy-2,3,4,5-tetrahydrodipicolinate => 2,3,4,5-Tetrahydrodipicolinate. 2,3,4,5-Tetrahydrodipicolinate + NAD+ + H2O <=> (2S,4S)-4-Hydroxy-2,3,4,5-tetrahydrodipicolinate + NADH + H+ (R04198, EC 1.17.1.8). Catalysed by 4-hydroxy-tetrahydrodipicolinate reductase: dapB (R2B38_31170). Alternatively: 2,3,4,5-Tetrahydrodipicolinate + NADP+ + H2O <=> (2S,4S)-4-Hydroxy-2,3,4,5-tetrahydrodipicolinate + NADPH + H+ (R04199, EC 1.17.1.8). Catalysed by 4-hydroxy-tetrahydrodipicolinate reductase: dapB.
(5) 2,3,4,5-Tetrahydrodipicolinate => N-Succinyl-2-L-amino-6-oxoheptanedioate. Succinyl-CoA + 2,3,4,5-Tetrahydrodipicolinate + H2O <=> CoA + N-Succinyl-2-L-amino-6-oxoheptanedioate (R04365, EC 2.3.1.117). Catalysed by 2,3,4,5-tetrahydropyridine-2,6-dicarboxylate N-succinyltransferase: dapD (R2B38_07995).
(6) N-Succinyl-2-L-amino-6-oxoheptanedioate <=> N-Succinyl-LL-2,6-diaminoheptanedioate. Reaction R04475.
(7) N-Succinyl-LL-2,6-diaminoheptanedioate => LL-2,6-Diaminoheptanedioate. N-Succinyl-LL-2,6-diaminoheptanedioate + H2O <=> Succinate + LL-2,6-Diaminoheptanedioate (R02734, EC 3.5.1.18). Catalysed by succinyl-diaminopimelate desuccinylase: dapE (R2B38_27625).
(8) LL-2,6-Diaminoheptanedioate <=> meso-2,6-Diaminoheptanedioate. Reaction R02735.
(9) meso-2,6-Diaminoheptanedioate => L-Lysine. Reaction R00451.

Further reactions
UDP-N-acetylmuramoyl-L-alanyl-gamma-D-glutamyl-meso-2,6-diaminopimelate => UDP-N-acetylmuramoyl-L-alanyl-D-glutamyl-6-carboxy-L-lysyl-D-alanyl-D-alanine. ATP + UDP-N-acetylmuramoyl-L-alanyl-gamma-D-glutamyl-meso-2,6-diaminopimelate + D-Alanyl-D-alanine <=> ADP + Orthophosphate + UDP-N-acetylmuramoyl-L-alanyl-D-glutamyl-6-carboxy-L-lysyl-D-alanyl-D-alanine (R04617, EC 6.3.2.10). Catalysed by UDP-N-acetylmuramoyl-tripeptide--D-alanyl-D-alanine ligase: murF (R2B38_09185).

Modules complete in this genome
Lysine biosynthesis, succinyl-DAP pathway, aspartate => lysine (M00016)
